Organism: Homo sapiens
Category: Metabolic

Steps
1. NADH + Dihydroxyacetone phosphate + Hydrogen Ion => NAD + Glycerol 3-phosphate; enzyme: Glycerol-3-phosphate dehydrogenase [NAD(+)], cytoplasmic (GPD1)
2. Stearoyl-CoA + Glycerol 3-phosphate => Coenzyme A + LPA(18:0/0:0); enzyme: Glycerol-3-phosphate acyltransferase 1, mitochondrial (GPAM)
3. LPA(18:0/0:0) + Tetradecanoyl-CoA => Coenzyme A + PA(18:0/14:0); enzyme: 1-acyl-sn-glycerol-3-phosphate acyltransferase alpha (AGPAT1)
4. Water + PA(18:0/14:0) => DG(18:0/14:0/0:0) + Phosphate; enzyme: Phosphatidate phosphatase LPIN1 (LPIN1)
5. Clupanodonoyl-CoA + DG(18:0/14:0/0:0) => Coenzyme A + TG(18:0/14:0/22:5(7Z,10Z,13Z,16Z,19Z)); enzyme: Diacylglycerol O-acyltransferase 1 (DGAT1)

Linked pathways
Glycolysis via Dihydroxyacetone phosphate

Proteins
Glycerol-3-phosphate acyltransferase 1, mitochondrial (GPAM, Q9HCL2); Glycerol-3-phosphate dehydrogenase [NAD(+)], cytoplasmic (GPD1, P21695); 1-acyl-sn-glycerol-3-phosphate acyltransferase alpha (AGPAT1, Q99943); Diacylglycerol O-acyltransferase 1 (DGAT1, O75907); Phosphatidate phosphatase LPIN1 (LPIN1, Q14693)

Metabolites
Clupanodonoyl-CoA; Coenzyme A; DG(18:0/14:0/0:0); Dihydroxyacetone phosphate; Glycerol 3-phosphate; Hydrogen Ion; LPA(18:0/0:0); NAD; NADH; PA(18:0/14:0); Phosphate; Stearoyl-CoA; TG(18:0/14:0/22:5(7Z,10Z,13Z,16Z,19Z)); Tetradecanoyl-CoA; Water

Summary
A triglyceride (TG, triacylglycerol, TAG, or triacylglyceride) is an ester derived from glycerol and three fatty acids. Triglycerides are the main constituents of body fat in humans and other animals, as well as vegetable fat. They are also present in the blood to enable the bidirectional transference of adipose fat and blood glucose from the liver, and are a major component of human skin oils. (Wikipedia) De novo biosynthesis of triglycerides is also known as the phosphatidic acid pathway, and it is mainly associated with the liver and adipose tissue. All membrane-localized enzymes are coloured dark green in the image. First, dihydroxyacetone phosphate (or glycerone phosphate) from glycolysis is used by the cytosolic enzyme glycerol-3-phosphate dehydrogenase [NAD(+)] to synthesize sn-glycerol 3-phosphate. Second, the mitochondrial outer membrane enzyme glycerol-3-phosphate acyltransferase esterifies an acyl-group to the sn-1 position of sn-glycerol 3-phosphate to form 1-acyl-sn-glycerol 3-phosphate (lysophosphatidic acid or LPA). The next three steps are localized to the endoplasmic reticulum membrane. The enzyme 1-acyl-sn-glycerol-3-phosphate acyltransferase converts LPA into phosphatidic acid (1,2-diacyl-sn-glycerol 3-phosphate) by esterifying an acyl-group to the sn-2 position of the glycerol backbone. Next, magnesium-dependent phosphatidate phosphatase catalyzes the conversion of phosphatidic acid into diacylglycerol. Last, the enzyme diacylglycerol O-acyltransferase synthesizes triacylglycerol from diacylglycerol and a fatty acyl-CoA.

References
PMID 18238778, PMID 21873652, PMID 16214399, PMID 8944226, PMID 24549054, PMID 7772607, PMID 14702039, PMID 17974005

Pathway: De Novo Triacylglycerol Biosynthesis TG(18:0/14:0/22:5(7Z,10Z,13Z,16Z,19Z)) (SMP0018261, PW019136)